Desulfovibrio_1 (cgj-tang/MAMBO_MCMC_run): Carbon fixation in photosynthetic organisms
Organism: Nitratidesulfovibrio vulgaris DP4
3 reactions and 3 genes.
The model file names no subsystems; reactions are grouped by the subsystem or pathway that their identifiers have in BiGG, VMH, KEGG or MetaCyc, so a group may be only a fragment of its pathway.

1. Sedoheptulose 1,7-bisphosphate D-glyceraldehyde-3-phosphate-lyase (rxn01334_c0), EC 4.1.2.-, 4.1.2.13
   Sedoheptulose 1,7-bisphosphate ⇌ Glycerone-phosphate + D-Erythrose4-phosphate  (cytosol_0)
   Genes: fig|391774.8.peg.1278

2. D Fructose 6 phosphate D glyceraldehyde 3 phosphate glycolaldehyde transferase (rxn00785_c0), EC 2.2.1.1
   D-fructose-6-phosphate + Glyceraldehyde3-phosphate ⇌ D-Xylulose5-phosphate + D-Erythrose4-phosphate  (cytosol_0)
   Genes: fig|391774.8.peg.902

3. Sedoheptulose 1,7-bisphosphate 1-phosphohydrolase (rxn01345_c0), EC 3.1.3.11, 3.1.3.37
   H2O + Sedoheptulose 1,7-bisphosphate → Phosphate + Sedoheptulose7-phosphate  (cytosol_0)
   Genes: fig|391774.8.peg.940

Genes: fig|391774.8.peg.1278, fig|391774.8.peg.940, fig|391774.8.peg.902